Cardiolipin Biosynthesis CL(8:0/10:0/i-13:0/18:0) (SMP0670462)

Organism: Rattus norvegicus
Category: Metabolite Pathway / Metabolic
Propagated by homology from SMP0228373

Description
Cardiolipin (CL) is an important component of the inner mitochondrial membrane where it constitutes about 20% of the total lipid composition. It is essential for the optimal function of numerous enzymes that are involved in mitochondrial energy metabolism (Wikipedia). Cardiolipin biosynthesis occurs mainly in the mitochondria, but there also exists an alternative synthesis route for CDP-diacylglycerol that takes place in the endoplasmic reticulum. This second route may supplement this pathway. All membrane-localized enzymes are coloured dark green in the image. First, dihydroxyacetone phosphate (or glycerone phosphate) from glycolysis is used by the cytosolic enzyme glycerol-3-phosphate dehydrogenase [NAD(+)] to synthesize sn-glycerol 3-phosphate. Second, the mitochondrial outer membrane enzyme glycerol-3-phosphate acyltransferase esterifies an acyl-group to the sn-1 position of sn-glycerol 3-phosphate to form 1-acyl-sn-glycerol 3-phosphate (lysophosphatidic acid or LPA). Third, the enzyme 1-acyl-sn-glycerol-3-phosphate acyltransferase converts LPA into phosphatidic acid (PA or 1,2-diacyl-sn-glycerol 3-phosphate) by esterifying an acyl-group to the sn-2 position of the glycerol backbone. PA is then transferred to the inner mitochondrial membrane to continue cardiolipin synthesis. Fourth, magnesium-dependent phosphatidate cytidylyltransferase catalyzes the conversion of PA into CDP-diacylglycerol. Fifth, CDP-diacylglycerol--glycerol-3-phosphate 3-phosphatidyltransferase synthesizes phosphatidylglycerophosphate (PGP). Sixth, phosphatidylglycerophosphatase and protein-tyrosine phosphatase dephosphorylates PGP to form phosphatidylglycerol (PG). Last, cardiolipin synthase catalyzes the synthesis of cardiolipin by transferring a phosphatidyl group from a second CDP-diacylglycerol to PG. It requires a divalent metal cation cofactor.

References
PMID 15057822, PMID 22673903, PMID 15489334, PMID 15632090